SRR9206149.asm1 (Gibbons-Lab/2021_microbiome_course_data): Other Amino Acid Metabolism
Organism: an organism or community that the file does not name
3 reactions and 2 genes.
The model file names no subsystems; reactions are grouped by the subsystem or pathway that their identifiers have in BiGG, VMH, KEGG or MetaCyc, so a group may be only a fragment of its pathway.

1. Amidase, EC 3.5.1.4
   Acetamide + H2O -> Acetate + Ammonium  (cytosol)
   Genes: k141_142_80

2. Choline dehydrogenase, EC 1.1.1.1
   Choline + NAD+ -> Betaine aldehyde + H+ + NADH  (cytosol)
   Genes: k141_48_22

3. NH4OH dissociation
   H+ + Ammonium hydroxide <-> H2O + Ammonium  (cytosol)